One subsystem of 1624.0 (lanl/friendlyNets), a genome-scale metabolic model of Ligilactobacillus salivarius: 4 reactions and 2 genes.
The model file names no subsystems; reactions are grouped by the subsystem or pathway that their identifiers have in BiGG, VMH, KEGG or MetaCyc, so a group may be only a fragment of its pathway.

reaction | equation | compartment | EC | gene rule | PMID
(2S,3S)-3-hydroxy-2-methylbutanoyl-CoA:NAD+ oxidoreductase | 2-methyl-3-hydroxy-butyryl-CoA + NAD <-> 2-Methylacetoacetyl-CoA + NADH + H+ | cytosol | 1.1.1.178, 1.1.1.35 | WP_003700810.1 | -
L-Isoleucine:2-oxoglutarate aminotransferase | 2-Oxoglutarate + L-Isoleucine <-> 3MOP + L-Glutamate | cytosol | 2.6.1.42 | PTA89_RS00425 | -
L-Valine:2-oxoglutarate aminotransferase | L-Valine + 2-Oxoglutarate <-> 3-Methyl-2-oxobutanoate + L-Glutamate | cytosol | 2.6.1.42, 2.6.1.6 | PTA89_RS00425 | -
L-Leucine:2-oxoglutarate aminotransferase | 2-Oxoglutarate + L-Leucine <-> 4MOP + L-Glutamate | cytosol | 2.6.1.42, 2.6.1.6, 2.6.1.67 | PTA89_RS00425 | -

Genes: WP_003700810.1, PTA89_RS00425

Subsystem: Valine, leucine and isoleucine degradation